A KEGG organism pathway
Organism: Acinetobacter baumannii ZW85-1 (Prokaryotes > Bacteria > other Gammaproteobacteria > Acinetobacter)
Projected from a reference pathway through KEGG orthologs, so not all of it need apply to this organism.

## Genes
  P795_11185: DNA mismatch repair protein [K03555]
  P795_6380: DNA mismatch repair ATPase [K03572]
  P795_10630: hypothetical protein [K03657; EC 5.6.2.4]
  P795_15085: ATP-dependent DNA helicase (PcrA) [K03657; EC 5.6.2.4]
  P795_11360: exodeoxyribonuclease VII large subunit [K03601; EC 3.1.11.6]
  P795_11365: hypothetical protein [K03602; EC 3.1.11.6]
  P795_5355: DNA exonuclease X [K10857; EC 3.1.11.-]
  P795_0830: single-stranded-DNA-specific exonuclease RecJ [K07462; EC 3.1.-.-]
  P795_0990: single-stranded DNA-binding protein [K03111]
  P795_18210: DNA polymerase III [K02337; EC 2.7.7.7]
  P795_9895: DNA polymerase subunit III alpha [K02337; EC 2.7.7.7]
  P795_0010: DNA polymerase III [K02338; EC 2.7.7.7]
  P795_6715: DNA polymerase III subunit tau [K02343; EC 2.7.7.7]
  P795_14700: hypothetical protein [K02340; EC 2.7.7.7]
  P795_9375: DNA polymerase III, delta prime subunit [K02341; EC 2.7.7.7]
  P795_18045: hypothetical protein [K02342; EC 2.7.7.7]
  P795_12075: bifunctional ribonuclease HI/DNA polymerase III subunit epsilon [K14159; EC 3.1.26.4, 2.7.7.7]
  P795_16105: DNA polymerase III chi subunit [K02339; EC 2.7.7.7]
  P795_13690: DNA ligase [K01972; EC 6.5.1.2]

Name of this pathway: Mismatch repair - Acinetobacter baumannii ZW85-1
KEGG pathway abaz03430
Class: Genetic Information Processing > Replication and repair

DNA mismatch repair (MMR) is a highly conserved biological pathway that plays a key role in maintaining genomic stability. MMR corrects DNA mismatches generated during DNA replication, thereby preventing mutations from becoming permanent in dividing cells. MMR also suppresses homologous recombination and was recently shown to play a role in DNA damage signaling. Defects in MMR are associated with genome-wide instability, predisposition to certain types of cancer including HNPCC, resistance to certain chemotherapeutic agents, and abnormalities in meiosis and sterility in mammalian systems. The Escherichia coli MMR pathway has been extensively studied and is well characterized. In E. coli, the mismatch-activated MutS-MutL-ATP complex licenses MutH to incise the nearest unmethylated GATC sequence. UvrD and an exonuclease generate a gap. This gap is filled by pol III and DNA ligase. The GATC sites are then methylated by Dam. Several human MMR proteins have been identified based on their homology to E. coli MMR proteins. These include human homologs of MutS and MutL. Although E. coli MutS and MutL proteins are homodimers, human MutS and MutL homologs are heterodimers. The role of hemimethylated dGATC sites as a signal for strand discrimination is not conserved from E. coli to human. Human MMR is presumed to be nick-directed in vivo, and is thought to discriminate daughter and template strands using a strand-specific nick.
